Cardiolipin Biosynthesis CL(16:0/18:1(11Z)/16:0/22:6(4Z,7Z,10Z,13Z,16Z,19Z)) (SMP0092624, PW093645)

Organism: Rattus norvegicus
Category: Metabolic

Summary
Cardiolipin (CL) is an important component of the inner mitochondrial membrane where it constitutes about 20% of the total lipid composition. It is essential for the optimal function of numerous enzymes that are involved in mitochondrial energy metabolism (Wikipedia). Cardiolipin biosynthesis occurs mainly in the mitochondria, but there also exists an alternative synthesis route for CDP-diacylglycerol that takes place in the endoplasmic reticulum. This second route may supplement this pathway. All membrane-localized enzymes are coloured dark green in the image. First, dihydroxyacetone phosphate (or glycerone phosphate) from glycolysis is used by the cytosolic enzyme glycerol-3-phosphate dehydrogenase [NAD(+)] to synthesize sn-glycerol 3-phosphate. Second, the mitochondrial outer membrane enzyme glycerol-3-phosphate acyltransferase esterifies an acyl-group to the sn-1 position of sn-glycerol 3-phosphate to form 1-acyl-sn-glycerol 3-phosphate (lysophosphatidic acid or LPA). Third, the enzyme 1-acyl-sn-glycerol-3-phosphate acyltransferase converts LPA into phosphatidic acid (PA or 1,2-diacyl-sn-glycerol 3-phosphate) by esterifying an acyl-group to the sn-2 position of the glycerol backbone. PA is then transferred to the inner mitochondrial membrane to continue cardiolipin synthesis. Fourth, magnesium-dependent phosphatidate cytidylyltransferase catalyzes the conversion of PA into CDP-diacylglycerol. Fifth, CDP-diacylglycerol--glycerol-3-phosphate 3-phosphatidyltransferase synthesizes phosphatidylglycerophosphate (PGP). Sixth, phosphatidylglycerophosphatase and protein-tyrosine phosphatase dephosphorylates PGP to form phosphatidylglycerol (PG). Last, cardiolipin synthase catalyzes the synthesis of cardiolipin by transferring a phosphatidyl group from a second CDP-diacylglycerol to PG. It requires a divalent metal cation cofactor.

Steps
1. NADH + Dihydroxyacetone phosphate + Hydrogen Ion => NAD + Glycerol 3-phosphate; catalysed by Glycerol-3-phosphate dehydrogenase [NAD(+)], cytoplasmic (Gpd1l)
2. Palmityl-CoA + Glycerol 3-phosphate => Coenzyme A + LPA(16:0/0:0); catalysed by Glycerol-3-phosphate acyltransferase 2, mitochondrial (Gpat2)
3. LPA(16:0/0:0) + cis-Vaccenoyl-CoA => Coenzyme A + PA(16:0/18:1(11Z)); catalysed by 1-acylglycerol-3-phosphate O-acyltransferase 1
4. Transport: PA(16:0/18:1(11Z)) [Mitochondrial Outer Membrane] => PA(16:0/18:1(11Z)) [Mitochondrial Inner Membrane]
5. Cytidine triphosphate + PA(16:0/18:1(11Z)) => CDP-DG(16:0/18:1(11Z)) + Pyrophosphate; catalysed by Phosphatidate cytidylyltransferase (Cds2); EC 2.7.7.41
6. CDP-DG(16:0/18:1(11Z)) + Glycerol 3-phosphate => Cytidine monophosphate + PGP(16:0/18:1(11Z)); catalysed by CDP-diacylglycerol--glycerol-3-phosphate 3-phosphatidyltransferase (Pgs1); EC 2.7.8.5
7. Water + PGP(16:0/18:1(11Z)) => PG(16:0/18:1(11Z)) + Phosphate; catalysed by Phosphatidylglycerophosphatase and protein-tyrosine phosphatase 1 (Ptpmt1)
8. CDP-DG(16:0/22:6(4Z,7Z,10Z,13Z,16Z,19Z)) + PG(16:0/18:1(11Z)) => Cytidine monophosphate + CL(16:0/18:1(11Z)/16:0/22:6(4Z,7Z,10Z,13Z,16Z,19Z)); catalysed by Cardiolipin synthase (CMP-forming) (Crls1)

Linked pathways
Glycolysis via Dihydroxyacetone phosphate

Proteins
Phosphatidate cytidylyltransferase (Cds2, G3V8W2); Phosphatidylglycerophosphatase and protein-tyrosine phosphatase 1 (Ptpmt1, G3V7B6); CDP-diacylglycerol--glycerol-3-phosphate 3-phosphatidyltransferase (Pgs1, D4A5W8); Cardiolipin synthase (CMP-forming) (Crls1, Q5U2V5); Glycerol-3-phosphate dehydrogenase [NAD(+)] (Gpd1l, D3ZAP9); Glycerol-3-phosphate acyltransferase 2, mitochondrial (Gpat2, D3ZI76); 1-acylglycerol-3-phosphate O-acyltransferase 1

Metabolites
CDP-DG(16:0/18:1(11Z)); CDP-DG(16:0/22:6(4Z,7Z,10Z,13Z,16Z,19Z)); CL(16:0/18:1(11Z)/16:0/22:6(4Z,7Z,10Z,13Z,16Z,19Z)); Coenzyme A; Cytidine monophosphate; Cytidine triphosphate; Dihydroxyacetone phosphate; Glycerol 3-phosphate; Hydrogen Ion; LPA(16:0/0:0); NAD; NADH; PA(16:0/18:1(11Z)); PG(16:0/18:1(11Z)); PGP(16:0/18:1(11Z)); Palmityl-CoA; Phosphate; Pyrophosphate; Water; cis-Vaccenoyl-CoA